Biosynthesis of secondary metabolites - Wolbachia endosymbiont of Diaphorina citri
KEGG pathway wenc01110
Organism: Wolbachia endosymbiont of Diaphorina citri (Prokaryotes > Bacteria > Alphaproteobacteria > Wolbachia)
Derived from the reference map by orthology, which does not show that the pathway is active here.
Only part of this genome's gene assignments is listed here.
Class: Pathway map

C5 isoprenoid biosynthesis, non-mevalonate pathway (module M00096, partly present)
Step 1: D-Glyceraldehyde 3-phosphate + Pyruvate <=> 1-Deoxy-D-xylulose 5-phosphate. Reaction R05636.
Step 2: 1-Deoxy-D-xylulose 5-phosphate <=> 2-C-Methyl-D-erythritol 4-phosphate. Reaction R05688.
Step 3: 2-C-Methyl-D-erythritol 4-phosphate <=> 4-(Cytidine 5'-diphospho)-2-C-methyl-D-erythritol. 2-C-Methyl-D-erythritol 4-phosphate + CTP <=> 4-(Cytidine 5'-diphospho)-2-C-methyl-D-erythritol + Diphosphate (R05633, EC 2.7.7.60). Catalysed by 2-C-methyl-D-erythritol 4-phosphate cytidylyltransferase / 2-C-methyl-D-erythritol 2,4-cyclodiphosphate synthase: ispD (FK497_02730).
Step 4: 4-(Cytidine 5'-diphospho)-2-C-methyl-D-erythritol <=> 2-Phospho-4-(cytidine 5'-diphospho)-2-C-methyl-D-erythritol. Reaction R05634.
Step 5: 2-Phospho-4-(cytidine 5'-diphospho)-2-C-methyl-D-erythritol <=> 2-C-Methyl-D-erythritol 2,4-cyclodiphosphate. 2-Phospho-4-(cytidine 5'-diphospho)-2-C-methyl-D-erythritol <=> 2-C-Methyl-D-erythritol 2,4-cyclodiphosphate + CMP (R05637, EC 4.6.1.12). Catalysed by 2-C-methyl-D-erythritol 4-phosphate cytidylyltransferase / 2-C-methyl-D-erythritol 2,4-cyclodiphosphate synthase: ispD.
Step 6: 2-C-Methyl-D-erythritol 2,4-cyclodiphosphate <=> 1-Hydroxy-2-methyl-2-butenyl 4-diphosphate. 2-C-Methyl-D-erythritol 2,4-cyclodiphosphate + 2 Reduced ferredoxin <=> 1-Hydroxy-2-methyl-2-butenyl 4-diphosphate + H2O + 2 Oxidized ferredoxin (R08689, EC 1.17.7.1). Catalysed by (E)-4-hydroxy-3-methylbut-2-enyl-diphosphate synthase: ispG (FK497_00550). Alternatively: 1-Hydroxy-2-methyl-2-butenyl 4-diphosphate + H2O + Oxidized flavodoxin <=> 2-C-Methyl-D-erythritol 2,4-cyclodiphosphate + Reduced flavodoxin (R10859, EC 1.17.7.3). Catalysed by (E)-4-hydroxy-3-methylbut-2-enyl-diphosphate synthase: ispG.
Step 7: 1-Hydroxy-2-methyl-2-butenyl 4-diphosphate <=> Isopentenyl diphosphate. 1-Hydroxy-2-methyl-2-butenyl 4-diphosphate + 2 Reduced ferredoxin + 2 H+ <=> Isopentenyl diphosphate + 2 Oxidized ferredoxin + H2O (R05884, EC 1.17.7.4). Catalysed by 4-hydroxy-3-methylbut-2-en-1-yl diphosphate reductase: ispH (FK497_02860).
Step 8: Isopentenyl diphosphate <=> Dimethylallyl diphosphate. Reaction R01123.

Heme biosynthesis, animals and fungi, glycine => heme (module M00868, partly present)
Step 1: Glycine <=> 5-Aminolevulinate. Succinyl-CoA + Glycine <=> 5-Aminolevulinate + CoA + CO2 (R00830, EC 2.3.1.37). Catalysed by 5-aminolevulinate synthase: hemA (FK497_03830).
Step 2: 5-Aminolevulinate <=> Porphobilinogen. 2 5-Aminolevulinate <=> Porphobilinogen + 2 H2O (R00036, EC 4.2.1.24). Catalysed by porphobilinogen synthase: hemB (FK497_01935).
Step 3: Porphobilinogen <=> Hydroxymethylbilane. 4 Porphobilinogen + H2O <=> Hydroxymethylbilane + 4 Ammonia (R00084, EC 2.5.1.61). Catalysed by hydroxymethylbilane synthase: hemC (FK497_03980).
Step 4: Hydroxymethylbilane <=> Uroporphyrinogen III. Reaction R03165.
Step 5: Uroporphyrinogen III <=> Coproporphyrinogen III. Reaction R03197.
Step 6: Coproporphyrinogen III <=> Protoporphyrinogen IX. Coproporphyrinogen III + Oxygen <=> Protoporphyrinogen IX + 2 CO2 + 2 H2O (R03220, EC 1.3.3.3). Catalysed by coproporphyrinogen III oxidase: hemF (FK497_02750).
Step 7: Protoporphyrinogen IX <=> Protoporphyrin. Reaction R03222.
Step 8: Protoporphyrin <=> Heme. Reaction R00310.

Further reactions
  Glycine <=> Ammonia. Glycine + Tetrahydrofolate + NAD+ <=> 5,10-Methylenetetrahydrofolate + Ammonia + CO2 + NADH + H+ (R01221, EC 1.4.1.27). Catalysed by dihydrolipoyl dehydrogenase: lpdA (FK497_03145), lpdA (FK497_07060).
  2,5-Diamino-6-(5-phospho-D-ribosylamino)pyrimidin-4(3H)-one <=> 5-Amino-6-(5'-phosphoribosylamino)uracil. 2,5-Diamino-6-(5-phospho-D-ribosylamino)pyrimidin-4(3H)-one + H2O <=> 5-Amino-6-(5'-phosphoribosylamino)uracil + Ammonia (R03459, EC 3.5.4.26). Catalysed by diaminohydroxyphosphoribosylaminopyrimidine deaminase / 5-amino-6-(5-phosphoribosylamino)uracil reductase: ribD (FK497_02950).
  5-Amino-6-(5'-phosphoribosylamino)uracil <=> 5-Amino-6-(5'-phospho-D-ribitylamino)uracil. 5-Amino-6-(5'-phospho-D-ribitylamino)uracil + NADP+ <=> 5-Amino-6-(5'-phosphoribosylamino)uracil + NADPH + H+ (R03458, EC 1.1.1.193). Catalysed by diaminohydroxyphosphoribosylaminopyrimidine deaminase / 5-amino-6-(5-phosphoribosylamino)uracil reductase: ribD.
  D-Ribulose 5-phosphate <=> L-3,4-Dihydroxybutan-2-one 4-phosphate. D-Ribulose 5-phosphate <=> L-3,4-Dihydroxybutan-2-one 4-phosphate + Formate (R07281, EC 4.1.99.12). Catalysed by 3,4-dihydroxy 2-butanone 4-phosphate synthase: ribB (FK497_01465).
  Demethylmenaquinol <=> Menaquinol. Demethylmenaquinol + S-Adenosyl-L-methionine <=> Menaquinol + S-Adenosyl-L-homocysteine (R09736, EC 2.1.1.163). Catalysed by demethylmenaquinone methyltransferase / 2-methoxy-6-polyprenyl-1,4-benzoquinol methylase: ubiE (FK497_01345).
  2-Polyprenyl-6-methoxyphenol <=> 2-Methoxy-6-all-trans-polyprenyl-1,4-benzoquinol. 2-Polyprenyl-6-methoxyphenol + Oxygen <=> 2-Methoxy-6-all-trans-polyprenyl-1,4-benzoquinol + H2O (R12658, EC 1.14.13.-). Catalysed by 2-octaprenyl-6-methoxyphenol hydroxylase: ubiH (FK497_06350).
  2-Methoxy-6-all-trans-polyprenyl-1,4-benzoquinol <=> 5-Methoxy-2-methyl-3-(all-trans-polyprenyl)benzene-1,4-diol. S-Adenosyl-L-methionine + 2-Methoxy-6-all-trans-polyprenyl-1,4-benzoquinol <=> S-Adenosyl-L-homocysteine + 5-Methoxy-2-methyl-3-(all-trans-polyprenyl)benzene-1,4-diol (R09737, EC 2.1.1.201). Catalysed by demethylmenaquinone methyltransferase / 2-methoxy-6-polyprenyl-1,4-benzoquinol methylase: ubiE.
  Anthraniloyl-CoA <=> 2-Methylquinolin-4-ol. Anthraniloyl-CoA + 2 Malonyl-CoA <=> 2-Methylquinolin-4-ol + 3 CO2 + 3 CoA (R12049, EC 2.3.1.-). Catalysed by acyl carrier protein: acpP (FK497_03745).
  4-Phospho-L-aspartate <=> L-Aspartate 4-semialdehyde. L-Aspartate 4-semialdehyde + Orthophosphate + NADP+ <=> 4-Phospho-L-aspartate + NADPH + H+ (R02291, EC 1.2.1.11). Catalysed by aspartate-semialdehyde dehydrogenase: FK497_03560.
  (2S,4S)-4-Hydroxy-2,3,4,5-tetrahydrodipicolinate <=> 2,3,4,5-Tetrahydrodipicolinate. 2,3,4,5-Tetrahydrodipicolinate + NAD+ + H2O <=> (2S,4S)-4-Hydroxy-2,3,4,5-tetrahydrodipicolinate + NADH + H+ (R04198, EC 1.17.1.8). Catalysed by 4-hydroxy-tetrahydrodipicolinate reductase: FK497_06965.
  (2S,4S)-4-Hydroxy-2,3,4,5-tetrahydrodipicolinate <=> 2,3,4,5-Tetrahydrodipicolinate. 2,3,4,5-Tetrahydrodipicolinate + NADP+ + H2O <=> (2S,4S)-4-Hydroxy-2,3,4,5-tetrahydrodipicolinate + NADPH + H+ (R04199, EC 1.17.1.8). Catalysed by 4-hydroxy-tetrahydrodipicolinate reductase: FK497_06965.
  LL-2,6-Diaminoheptanedioate <=> meso-2,6-Diaminoheptanedioate (R02735, EC 5.1.1.7). Catalysed by diaminopimelate epimerase: FK497_02795.
  Citrate <=> cis-Aconitate. Citrate <=> cis-Aconitate + H2O (R01325, EC 4.2.1.3). Catalysed by aconitate hydratase A / 2-methylisocitrate dehydratase: acnA (FK497_01970).
  cis-Aconitate <=> Isocitrate. Isocitrate <=> cis-Aconitate + H2O (R01900, EC 4.2.1.3). Catalysed by aconitate hydratase A / 2-methylisocitrate dehydratase: acnA.
  (S)-Malate <=> Oxaloacetate. (S)-Malate + NAD+ <=> Oxaloacetate + NADH + H+ (R00342, EC 1.1.1.37). Catalysed by malate dehydrogenase: mdh (FK497_02370).
  Ammonia <=> L-Glutamine. ATP + L-Glutamate + Ammonia <=> ADP + Orthophosphate + L-Glutamine (R00253, EC 6.3.1.2). Catalysed by glutamine synthetase: FK497_07805.
  L-Glutamine <=> Carbamoyl phosphate. 2 ATP + L-Glutamine + HCO3- + H2O <=> 2 ADP + Orthophosphate + L-Glutamate + Carbamoyl phosphate (R00575, EC 6.3.5.5). Catalysed by carbamoyl-phosphate synthase large subunit: carB (FK497_03355); carbamoyl-phosphate synthase small subunit: carA (FK497_01635).
  Phenylpyruvate <=> L-Phenylalanine. L-Phenylalanine + 2-Oxoglutarate <=> Phenylpyruvate + L-Glutamate (R00694, EC 2.6.1.1). Catalysed by aspartate aminotransferase: FK497_03015.
  L-Glutamate + L-Cysteine => gamma-L-Glutamyl-L-cysteine. ATP + L-Glutamate + L-Cysteine <=> ADP + Orthophosphate + gamma-L-Glutamyl-L-cysteine (R00894, EC 6.3.2.2). Catalysed by glutamate---cysteine ligase: gshA (FK497_03720).
  trans,trans-Farnesyl diphosphate <=> di-trans,poly-cis-Undecaprenyl diphosphate. trans,trans-Farnesyl diphosphate + 8 Isopentenyl diphosphate <=> di-trans,poly-cis-Undecaprenyl diphosphate + 8 Diphosphate (R06447, EC 2.5.1.31). Catalysed by undecaprenyl diphosphate synthase: uppS (FK497_06320).
  Acyl-carrier protein + Malonyl-CoA <=> Malonyl-[acyl-carrier protein]. Malonyl-CoA + Acyl-carrier protein <=> CoA + Malonyl-[acyl-carrier protein] (R01626, EC 2.3.1.39). Catalysed by [acyl-carrier-protein] S-malonyltransferase: fabD (FK497_04900).
  Malonyl-CoA <=> Dodecanoyl-[acyl-carrier protein]. Malonyl-CoA + Acetyl-CoA <=> Dodecanoyl-[acyl-carrier protein] (R11671). Catalysed by 3-oxoacyl-[acyl-carrier protein] reductase: fabG (FK497_01450); [acyl-carrier-protein] S-malonyltransferase: fabD.
  L-Aspartate <=> Oxaloacetate. L-Aspartate + 2-Oxoglutarate <=> Oxaloacetate + L-Glutamate (R00355, EC 2.6.1.1). Catalysed by aspartate aminotransferase: FK497_03015.
  Pyruvate <=> Acetyl-CoA. Pyruvate + CoA + NAD+ <=> Acetyl-CoA + CO2 + NADH + H+ (R00209, EC 1.2.1.104). Catalysed by pyruvate dehydrogenase E1 component subunit alpha: pdhA (FK497_07075); pyruvate dehydrogenase E1 component subunit beta: FK497_01120; dihydrolipoyl dehydrogenase: lpdA.
  L-Tyrosine <=> 3-(4-Hydroxyphenyl)pyruvate. L-Tyrosine + 2-Oxoglutarate <=> 3-(4-Hydroxyphenyl)pyruvate + L-Glutamate (R00734, EC 2.6.1.1). Catalysed by aspartate aminotransferase: FK497_03015.
  Dimethylallyl diphosphate <=> tRNA containing 6-isopentenyladenosine. Dimethylallyl diphosphate + tRNA adenine <=> Diphosphate + tRNA containing 6-isopentenyladenosine (R01122, EC 2.5.1.75). Catalysed by tRNA dimethylallyltransferase: miaA (FK497_06660).
  Dimethylallyl diphosphate <=> 1-Hydroxy-2-methyl-2-butenyl 4-diphosphate. Dimethylallyl diphosphate + 2 Oxidized ferredoxin + H2O <=> 1-Hydroxy-2-methyl-2-butenyl 4-diphosphate + 2 Reduced ferredoxin + 2 H+ (R08210, EC 1.17.7.4). Catalysed by 4-hydroxy-3-methylbut-2-en-1-yl diphosphate reductase: ispH.
  2-Oxoglutarate <=> Succinyl-CoA. 2-Oxoglutarate + CoA + NAD+ <=> Succinyl-CoA + CO2 + NADH + H+ (R08549, EC 1.2.1.105). Catalysed by dihydrolipoyl dehydrogenase: lpdA; 2-oxoglutarate dehydrogenase E2 component (dihydrolipoamide succinyltransferase): odhB (FK497_06310).
  N-Acetyl-L-glutamate <=> N-Acetyl-L-glutamate 5-phosphate. ATP + N-Acetyl-L-glutamate <=> ADP + N-Acetyl-L-glutamate 5-phosphate (R02649, EC 2.7.2.8). Catalysed by acetylglutamate kinase: argB (FK497_06400).
  L-Cystathionine <=> L-Homocysteine. L-Cystathionine + H2O <=> L-Homocysteine + Ammonia + Pyruvate (R01286, EC 4.4.1.13). Catalysed by cysteine-S-conjugate beta-lyase: metC (FK497_00315).
  2-Phospho-D-glycerate <=> Phosphoenolpyruvate. 2-Phospho-D-glycerate <=> Phosphoenolpyruvate + H2O (R00658, EC 4.2.1.11). Catalysed by enolase 1/2/3: eno (FK497_00600).
  Ammonia <=> L-Glutamine. L-Glutamine + H2O <=> L-Glutamate + Ammonia (R00256, EC 3.5.1.2, 6.3.5.5). Catalysed by carbamoyl-phosphate synthase large subunit: carB; carbamoyl-phosphate synthase small subunit: carA; phosphoribosylformylglycinamidine synthase subunit PurQ / glutaminase: FK497_03065.
  L-Proline <=> (S)-1-Pyrroline-5-carboxylate. L-Proline + Quinone <=> (S)-1-Pyrroline-5-carboxylate + Hydroquinone (R01253, EC 1.5.5.2). Catalysed by RHH-type transcriptional regulator, proline utilization regulon repressor / proline dehydrogenase / delta 1-pyrroline-5-carboxylate dehydrogenase: putA (FK497_01965).
  CDP-diacylglycerol <=> Phosphatidylserine. CDP-diacylglycerol + L-Serine <=> CMP + Phosphatidylserine (R01800, EC 2.7.8.8). Catalysed by CDP-diacylglycerol---serine O-phosphatidyltransferase: FK497_01855.
  ADP <=> ATP. ATP + NDP <=> ADP + Nucleoside triphosphate (R00331, EC 2.7.4.6). Catalysed by nucleoside-diphosphate kinase: ndk (FK497_03700).
  D-Ribulose 5-phosphate <=> D-Xylulose 5-phosphate (R01529, EC 5.1.3.1). Catalysed by ribulose-phosphate 3-epimerase: FK497_02975.
  2-Polyprenyl-6-methoxyphenol <=> 2-Polyprenyl-6-methoxy-1,4-benzoquinone. 2-Polyprenyl-6-methoxyphenol + Oxygen <=> 2-Polyprenyl-6-methoxy-1,4-benzoquinone + H2O (R08773, EC 1.14.13.-). Catalysed by 2-octaprenyl-6-methoxyphenol hydroxylase: ubiH.
  2-Polyprenyl-6-methoxy-1,4-benzoquinone <=> 2-Polyprenyl-3-methyl-6-methoxy-1,4-benzoquinone. 2-Polyprenyl-6-methoxy-1,4-benzoquinone + S-Adenosyl-L-methionine <=> 2-Polyprenyl-3-methyl-6-methoxy-1,4-benzoquinone + S-Adenosyl-L-homocysteine (R08774). Catalysed by demethylmenaquinone methyltransferase / 2-methoxy-6-polyprenyl-1,4-benzoquinol methylase: ubiE.
  D-Fructose 1,6-bisphosphate <=> Glycerone phosphate + D-Glyceraldehyde 3-phosphate (R01068, EC 4.1.2.13). Catalysed by fructose-bisphosphate aldolase, class I: FK497_02015.
  D-Glyceraldehyde 3-phosphate <=> 3-Phospho-D-glyceroyl phosphate. D-Glyceraldehyde 3-phosphate + Orthophosphate + NAD+ <=> 3-Phospho-D-glyceroyl phosphate + NADH + H+ (R01061, EC 1.2.1.12). Catalysed by glyceraldehyde 3-phosphate dehydrogenase (phosphorylating): gap (FK497_00390).
  D-Glyceraldehyde 3-phosphate + D-Fructose 6-phosphate <=> D-Erythrose 4-phosphate + D-Xylulose 5-phosphate. D-Fructose 6-phosphate + D-Glyceraldehyde 3-phosphate <=> D-Erythrose 4-phosphate + D-Xylulose 5-phosphate (R01067, EC 2.2.1.1). Catalysed by transketolase: tkt (FK497_01015).
  D-Glyceraldehyde 3-phosphate + Sedoheptulose 7-phosphate <=> D-Xylulose 5-phosphate + D-Ribose 5-phosphate. Sedoheptulose 7-phosphate + D-Glyceraldehyde 3-phosphate <=> D-Ribose 5-phosphate + D-Xylulose 5-phosphate (R01641, EC 2.2.1.1). Catalysed by transketolase: tkt.
  D-Glyceraldehyde 3-phosphate + Sedoheptulose 7-phosphate <=> D-Erythrose 4-phosphate + D-Fructose 6-phosphate. Sedoheptulose 7-phosphate + D-Glyceraldehyde 3-phosphate <=> D-Erythrose 4-phosphate + D-Fructose 6-phosphate (R08575, EC 2.2.1.2). Catalysed by transaldolase: fsa (FK497_01645).
  D-Fructose 6-phosphate <=> D-Fructose 1,6-bisphosphate. D-Fructose 1,6-bisphosphate + H2O <=> D-Fructose 6-phosphate + Orthophosphate (R00762, EC 3.1.3.11). Catalysed by fructose-1,6-bisphosphatase II: glpX (FK497_07165).
  2-Oxoadipate <=> Glutaryl-CoA. 2-Oxoadipate + CoA + NAD+ <=> Glutaryl-CoA + CO2 + NADH + H+ (R01933, EC 1.2.1.-). Catalysed by dihydrolipoyl dehydrogenase: lpdA; 2-oxoglutarate dehydrogenase E2 component (dihydrolipoamide succinyltransferase): odhB.
  Propanoyl-CoA <=> (S)-Methylmalonyl-CoA. ATP + Propanoyl-CoA + HCO3- <=> ADP + Orthophosphate + (S)-Methylmalonyl-CoA (R01859, EC 6.4.1.3). Catalysed by propionyl-CoA carboxylase alpha subunit: FK497_04410.
  Isocitrate <=> Oxalosuccinate. Isocitrate + NADP+ <=> Oxalosuccinate + NADPH + H+ (R01899, EC 1.1.1.42). Catalysed by isocitrate dehydrogenase: icd (FK497_04565).
  Oxalosuccinate <=> 2-Oxoglutarate. Oxalosuccinate <=> 2-Oxoglutarate + CO2 (R00268, EC 1.1.1.42). Catalysed by isocitrate dehydrogenase: icd.
  (S)-Malate <=> Fumarate. (S)-Malate <=> Fumarate + H2O (R01082, EC 4.2.1.2). Catalysed by fumarate hydratase, class II: fumC (FK497_00660).
  Succinate <=> Succinyl-CoA. ATP + Succinate + CoA <=> ADP + Orthophosphate + Succinyl-CoA (R00405, EC 6.2.1.5). Catalysed by succinyl-CoA synthetase alpha subunit: sucD (FK497_02790); succinyl-CoA synthetase beta subunit: sucC (FK497_02785).
  Succinate <=> Fumarate. Quinone + Succinate <=> Hydroquinone + Fumarate (R02164, EC 1.3.5.1). Catalysed by succinate dehydrogenase flavoprotein subunit: FK497_04850; succinate dehydrogenase iron-sulfur subunit: FK497_04740; succinate dehydrogenase cytochrome b subunit: sdhC (FK497_02080); succinate dehydrogenase membrane anchor subunit: sdhD (FK497_02075).
  Aminofructose 6-phosphate <=> Iminoerythrose 4-phosphate. Aminofructose 6-phosphate + D-Ribose 5-phosphate <=> Iminoerythrose 4-phosphate + Sedoheptulose 7-phosphate (R06590, EC 2.2.1.1). Catalysed by transketolase: tkt.
  IMP <=> 1-(5'-Phosphoribosyl)-5-formamido-4-imidazolecarboxamide. IMP + H2O <=> 1-(5'-Phosphoribosyl)-5-formamido-4-imidazolecarboxamide (R01127, EC 3.5.4.10). Catalysed by phosphoribosylaminoimidazolecarboxamide formyltransferase / IMP cyclohydrolase: purH (FK497_04980).
  IMP <=> Xanthosine 5'-phosphate. IMP + NAD+ + H2O <=> Xanthosine 5'-phosphate + NADH + H+ (R01130, EC 1.1.1.205). Catalysed by IMP dehydrogenase: guaB (FK497_06490).
  Xanthosine 5'-phosphate <=> Xanthosine. Xanthosine 5'-phosphate + H2O <=> Xanthosine + Orthophosphate (R02719, EC 3.1.3.5). Catalysed by 5'/3'-nucleotidase: surE (FK497_03585).
  5-Phosphoribosylamine <=> 5'-Phosphoribosylglycinamide. ATP + 5-Phosphoribosylamine + Glycine <=> ADP + Orthophosphate + 5'-Phosphoribosylglycinamide (R04144, EC 6.3.4.13). Catalysed by phosphoribosylamine---glycine ligase: purD (FK497_04580).
  5'-Phosphoribosyl-N-formylglycinamide <=> 2-(Formamido)-N1-(5'-phosphoribosyl)acetamidine. ATP + 5'-Phosphoribosyl-N-formylglycinamide + L-Glutamine + H2O <=> ADP + Orthophosphate + 2-(Formamido)-N1-(5'-phosphoribosyl)acetamidine + L-Glutamate (R04463, EC 6.3.5.3). Catalysed by phosphoribosylformylglycinamidine synthase subunit PurQ / glutaminase: FK497_03065.
  5-Carboxyamino-1-(5-phospho-D-ribosyl)imidazole <=> 1-(5-Phospho-D-ribosyl)-5-amino-4-imidazolecarboxylate (R07405, EC 5.4.99.18). Catalysed by 5-(carboxyamino)imidazole ribonucleotide mutase: purE (FK497_02135).
  1-(5'-Phosphoribosyl)-5-amino-4-(N-succinocarboxamide)-imidazole <=> 1-(5'-Phosphoribosyl)-5-amino-4-imidazolecarboxamide. 1-(5'-Phosphoribosyl)-5-amino-4-(N-succinocarboxamide)-imidazole <=> Fumarate + 1-(5'-Phosphoribosyl)-5-amino-4-imidazolecarboxamide (R04559, EC 4.3.2.2). Catalysed by adenylosuccinate lyase: FK497_04155.
  1-(5'-Phosphoribosyl)-5-amino-4-imidazolecarboxamide <=> 1-(5'-Phosphoribosyl)-5-formamido-4-imidazolecarboxamide. 10-Formyltetrahydrofolate + 1-(5'-Phosphoribosyl)-5-amino-4-imidazolecarboxamide <=> Tetrahydrofolate + 1-(5'-Phosphoribosyl)-5-formamido-4-imidazolecarboxamide (R04560, EC 2.1.2.3). Catalysed by phosphoribosylaminoimidazolecarboxamide formyltransferase / IMP cyclohydrolase: purH.
  2-Octaprenyl-6-methoxy-1,4-benzoquinone <=> 2-Octaprenyl-3-methyl-6-methoxy-1,4-benzoquinone. 2-Octaprenyl-6-methoxy-1,4-benzoquinone + S-Adenosyl-L-methionine <=> 2-Octaprenyl-3-methyl-6-methoxy-1,4-benzoquinone + S-Adenosyl-L-homocysteine (R04990). Catalysed by demethylmenaquinone methyltransferase / 2-methoxy-6-polyprenyl-1,4-benzoquinol methylase: ubiE.
  Enzyme N6-(dihydrolipoyl)lysine + NAD+ <=> Enzyme N6-(lipoyl)lysine + NADH + H+ (R07618, EC 1.8.1.4). Catalysed by dihydrolipoyl dehydrogenase: lpdA.

Other genes on the map
  plsX (FK497_02315): phosphate acyltransferase [K03621; EC 2.3.1.274]
  hemJ (FK497_07080): protoporphyrinogen IX oxidase [K08973; EC 1.3.99.-]
